One subsystem of ecModel_batch_curated (Yeast-Species-GEMs, ec_yHMPu5000034710_Kluyveromyces_dobzhanskii_GEM), a genome-scale metabolic model of an organism that the file does not name: 84 reactions and 14 genes.

- isopentenyl diphosphate + pentaprenyl diphosphate -> diphosphate + hexaprenyl diphosphate in the mitochondrion. trans-pentaprenyltranstransferase (EC 2.5.1.-), encoded by A0A0A8L9J0_9SACH.
- 2 acetyl-CoA -> acetoacetyl-CoA + CoA in the cytoplasm. acetyl-CoA C-acetyltransferase (EC 2.3.1.9), encoded by A0A0A8L6J9_9SACH.
- acetoacetyl-CoA + CoA -> 2 acetyl-CoA in the cytoplasm. acetyl-CoA C-acetyltransferase (reversible) (EC 2.3.1.9), encoded by A0A0A8L6J9_9SACH.
- acetoacetyl-CoA + acetyl-CoA + H2O + 0.0041646 prot_A0A0A8L4H2 -> 3-hydroxy-3-methylglutaryl-CoA + CoA + H+ in the cytoplasm. hydroxymethylglutaryl CoA synthase (No1), encoded by A0A0A8L4H2_9SACH.
- 3-hydroxy-3-methylglutaryl-CoA + 2 H+ + 2 NADPH + 0.0012077 prot_A0A0A8KZR9 -> (R)-mevalonate + CoA + 2 NADP(+) in the cytoplasm. hydroxymethylglutaryl CoA reductase (No1), encoded by A0A0A8KZR9_9SACH.
- (R)-mevalonate + ATP + 1.2684e-05 prot_A0A0A8L4J9 -> (R)-5-phosphomevalonic acid + ADP + H+ in the cytoplasm. mevalonate kinase (atp) (No1), encoded by A0A0A8L4J9_9SACH.
- (R)-5-phosphomevalonic acid + ATP + 2.7233e-05 prot_A0A0A8L4B7 -> (R)-5-diphosphomevalonic acid + ADP in the cytoplasm. phosphomevalonate kinase (No1), encoded by A0A0A8L4B7_9SACH.
- (R)-5-diphosphomevalonic acid + ATP + 5.6689e-05 prot_A0A0A8LCH2 -> ADP + CO2 + isopentenyl diphosphate + phosphate in the cytoplasm. mevalonate pyrophoshate decarboxylase (No1), encoded by A0A0A8LCH2_9SACH.
- isopentenyl diphosphate + prenyl diphosphate(3-) -> diphosphate + geranyl diphosphate in the cytoplasm. dimethylallyltranstransferase (EC 2.5.1.1, 2.5.1.10), encoded by A0A0A8L0R2_9SACH.
- geranyl diphosphate + isopentenyl diphosphate -> farnesyl diphosphate + diphosphate in the cytoplasm. geranyltranstransferase (EC 2.5.1.1, 2.5.1.10), encoded by A0A0A8L0R2_9SACH.
- farnesyl diphosphate + isopentenyl diphosphate -> geranylgeranyl diphosphate + diphosphate in the cytoplasm. farnesyltranstransferase (EC 2.5.1.-, 2.5.1.1, 2.5.1.10, 2.5.1.29), encoded by A0A0A8L7V4_9SACH.
- isopentenyl diphosphate -> prenyl diphosphate(3-) in the cytoplasm. isopentenyl-diphosphate D-isomerase (EC 5.3.3.2), encoded by A0A0A8LAM1_9SACH.
- prenyl diphosphate(3-) -> isopentenyl diphosphate in the cytoplasm. isopentenyl-diphosphate D-isomerase (reversible) (EC 5.3.3.2), encoded by A0A0A8LAM1_9SACH.
- (R)-mevalonate + CTP + 1.2684e-05 prot_A0A0A8L4J9 -> (R)-5-phosphomevalonic acid + CDP + H+ in the cytoplasm. mevalonate kinase (ctp) (No1), encoded by A0A0A8L4J9_9SACH.
- (R)-mevalonate + GTP + 1.2684e-05 prot_A0A0A8L4J9 -> (R)-5-phosphomevalonic acid + GDP + H+ in the cytoplasm. mevalonate kinase (gtp) (No1), encoded by A0A0A8L4J9_9SACH.
- (R)-mevalonate + UTP + 1.2684e-05 prot_A0A0A8L4J9 -> (R)-5-phosphomevalonic acid + H+ + UDP in the cytoplasm. mevalonate kinase (UTP) (No1), encoded by A0A0A8L4J9_9SACH.
- 2 acetyl-CoA -> acetoacetyl-CoA + CoA in the mitochondrion. acetyl-CoA C-acetyltransferase (EC 2.3.1.9), encoded by A0A0A8L6J9_9SACH.
- acetoacetyl-CoA + CoA -> 2 acetyl-CoA in the mitochondrion. acetyl-CoA C-acetyltransferase (reversible) (EC 2.3.1.9), encoded by A0A0A8L6J9_9SACH.
- acetoacetyl-CoA [mitochondrion] + acetyl-CoA [mitochondrion] + H2O [mitochondrion] + 0.0041646 prot_A0A0A8L4H2 [cytoplasm] -> 3-hydroxy-3-methylglutaryl-CoA [mitochondrion] + CoA [mitochondrion] + H+ [mitochondrion]. hydroxymethylglutaryl CoA synthase (No1), encoded by A0A0A8L4H2_9SACH.
- 4-hydroxybenzoate + nonaprenyl diphosphate + 0.0023148 prot_A0A0A8L758 + 0.0023148 prot_A0A0A8L9S4 -> diphosphate + 2 H+ + nonaprenyl 4-hydroxybenzoate in the cytoplasm. CAAX farnesyltransferase (No1), encoded by A0A0A8L9S4_9SACH and A0A0A8L758_9SACH.
- diphosphate + 2 H+ + nonaprenyl 4-hydroxybenzoate + 0.0023148 prot_A0A0A8L758 + 0.0023148 prot_A0A0A8L9S4 -> 4-hydroxybenzoate + nonaprenyl diphosphate in the cytoplasm. CAAX farnesyltransferase (reversible) (No1), encoded by A0A0A8L9S4_9SACH and A0A0A8L758_9SACH.
- farnesyl diphosphate + isopentenyl diphosphate -> pmet_r_0281 in the lipid particle. cis-prenyltransferase step 01 (arm), encoded by A0A0A8L731_9SACH or A0A0A8LCF5_9SACH.
- pmet_r_0281 [lipid particle] + 8.4175e-05 prot_A0A0A8L731 [cytoplasm] -> diphosphate [lipid particle] + geranylgeranyl diphosphate [lipid particle]. cis-prenyltransferase step 01 (No1), encoded by A0A0A8L731_9SACH.
- geranylgeranyl diphosphate + isopentenyl diphosphate -> pmet_r_0282 in the lipid particle. cis-prenyltransferase step 02 (arm), encoded by A0A0A8L731_9SACH or A0A0A8LCF5_9SACH.
- 0.00081699 prot_A0A0A8L731 [cytoplasm] + pmet_r_0282 [lipid particle] -> diphosphate [lipid particle] + pentaprenyl diphosphate [lipid particle]. cis-prenyltransferase step 02 (No1), encoded by A0A0A8L731_9SACH.
- isopentenyl diphosphate + pentaprenyl diphosphate -> pmet_r_0283 in the lipid particle. cis-prenyltransferase step 03 (arm), encoded by A0A0A8L731_9SACH or A0A0A8LCF5_9SACH.
- 0.0075075 prot_A0A0A8L731 [cytoplasm] + pmet_r_0283 [lipid particle] -> diphosphate [lipid particle] + hexaprenyl diphosphate [lipid particle]. cis-prenyltransferase step 03 (No1), encoded by A0A0A8L731_9SACH.
- hexaprenyl diphosphate + isopentenyl diphosphate -> pmet_r_0284 in the lipid particle. cis-prenyltransferase step 04 (arm), encoded by A0A0A8L731_9SACH or A0A0A8LCF5_9SACH.
- 0.0075075 prot_A0A0A8L731 [cytoplasm] + pmet_r_0284 [lipid particle] -> diphosphate [lipid particle] + heptaprenyl diphosphate [lipid particle]. cis-prenyltransferase step 04 (No1), encoded by A0A0A8L731_9SACH.
- heptaprenyl diphosphate + isopentenyl diphosphate -> pmet_r_0285 in the lipid particle. cis-prenyltransferase step 05 (arm), encoded by A0A0A8L731_9SACH or A0A0A8LCF5_9SACH.
- 0.0075075 prot_A0A0A8L731 [cytoplasm] + pmet_r_0285 [lipid particle] -> diphosphate [lipid particle] + octaprenyl diphosphate [lipid particle]. cis-prenyltransferase step 05 (No1), encoded by A0A0A8L731_9SACH.
- isopentenyl diphosphate + octaprenyl diphosphate -> pmet_r_0286 in the lipid particle. cis-prenyltransferase step 06 (arm), encoded by A0A0A8L731_9SACH or A0A0A8LCF5_9SACH.
- 0.0075075 prot_A0A0A8L731 [cytoplasm] + pmet_r_0286 [lipid particle] -> diphosphate [lipid particle] + nonaprenyl diphosphate [lipid particle]. cis-prenyltransferase step 06 (No1), encoded by A0A0A8L731_9SACH.
- isopentenyl diphosphate + nonaprenyl diphosphate -> pmet_r_0287 in the lipid particle. cis-prenyltransferase step 07 (arm), encoded by A0A0A8L731_9SACH or A0A0A8LCF5_9SACH.
- 0.0075075 prot_A0A0A8L731 [cytoplasm] + pmet_r_0287 [lipid particle] -> decaprenyl diphosphate [lipid particle] + diphosphate [lipid particle]. cis-prenyltransferase step 07 (No1), encoded by A0A0A8L731_9SACH.
- decaprenyl diphosphate + isopentenyl diphosphate -> pmet_r_0288 in the lipid particle. cis-prenyltransferase step 08 (arm), encoded by A0A0A8L731_9SACH or A0A0A8LCF5_9SACH.
- 0.0075075 prot_A0A0A8L731 [cytoplasm] + pmet_r_0288 [lipid particle] -> diphosphate [lipid particle] + undecaprenyl diphosphate [lipid particle]. cis-prenyltransferase step 08 (No1), encoded by A0A0A8L731_9SACH.
- isopentenyl diphosphate + undecaprenyl diphosphate -> pmet_r_0289 in the lipid particle. cis-prenyltransferase step 09 (arm), encoded by A0A0A8L731_9SACH or A0A0A8LCF5_9SACH.
- 0.0075075 prot_A0A0A8L731 [cytoplasm] + pmet_r_0289 [lipid particle] -> diphosphate [lipid particle] + dodecaprenyl diphosphate [lipid particle]. cis-prenyltransferase step 09 (No1), encoded by A0A0A8L731_9SACH.
- dodecaprenyl diphosphate + isopentenyl diphosphate -> pmet_r_0290 in the lipid particle. cis-prenyltransferase step 10 (arm), encoded by A0A0A8L731_9SACH or A0A0A8LCF5_9SACH.
- 0.0075075 prot_A0A0A8L731 [cytoplasm] + pmet_r_0290 [lipid particle] -> diphosphate [lipid particle] + tridecaprenyl diphosphate [lipid particle]. cis-prenyltransferase step 10 (No1), encoded by A0A0A8L731_9SACH.
- isopentenyl diphosphate + tridecaprenyl diphosphate -> pmet_r_0291 in the lipid particle. cis-prenyltransferase step 11 (arm), encoded by A0A0A8L731_9SACH or A0A0A8LCF5_9SACH.
- 0.0075075 prot_A0A0A8L731 [cytoplasm] + pmet_r_0291 [lipid particle] -> diphosphate [lipid particle] + tetradecaprenyl diphosphate [lipid particle]. cis-prenyltransferase step 11 (No1), encoded by A0A0A8L731_9SACH.
- isopentenyl diphosphate + tetradecaprenyl diphosphate -> pmet_r_0292 in the lipid particle. cis-prenyltransferase step 12 (arm), encoded by A0A0A8L731_9SACH or A0A0A8LCF5_9SACH.
- 0.0075075 prot_A0A0A8L731 [cytoplasm] + pmet_r_0292 [lipid particle] -> diphosphate [lipid particle] + pentadecaprenyl diphosphate [lipid particle]. cis-prenyltransferase step 12 (No1), encoded by A0A0A8L731_9SACH.
- isopentenyl diphosphate + pentadecaprenyl diphosphate -> pmet_r_0293 in the lipid particle. cis-prenyltransferase step 13 (arm), encoded by A0A0A8L731_9SACH or A0A0A8LCF5_9SACH.
- 0.0075075 prot_A0A0A8L731 [cytoplasm] + pmet_r_0293 [lipid particle] -> diphosphate [lipid particle] + hexadecaprenyl diphosphate [lipid particle]. cis-prenyltransferase step 13 (No1), encoded by A0A0A8L731_9SACH.
- hexadecaprenyl diphosphate + isopentenyl diphosphate -> pmet_r_0294 in the lipid particle. cis-prenyltransferase step 14 (arm), encoded by A0A0A8L731_9SACH or A0A0A8LCF5_9SACH.
- 0.0075075 prot_A0A0A8L731 [cytoplasm] + pmet_r_0294 [lipid particle] -> diphosphate [lipid particle] + heptadecaprenyl diphosphate [lipid particle]. cis-prenyltransferase step 14 (No1), encoded by A0A0A8L731_9SACH.
- heptadecaprenyl diphosphate + isopentenyl diphosphate -> pmet_r_0295 in the lipid particle. cis-prenyltransferase step 15 (arm), encoded by A0A0A8L731_9SACH or A0A0A8LCF5_9SACH.
- 0.0075075 prot_A0A0A8L731 [cytoplasm] + pmet_r_0295 [lipid particle] -> diphosphate [lipid particle] + octadecaprenyl diphosphate [lipid particle]. cis-prenyltransferase step 15 (No1), encoded by A0A0A8L731_9SACH.
- isopentenyl diphosphate + octadecaprenyl diphosphate -> pmet_r_0296 in the lipid particle. cis-prenyltransferase step 16 (arm), encoded by A0A0A8L731_9SACH or A0A0A8LCF5_9SACH.
- 0.0075075 prot_A0A0A8L731 [cytoplasm] + pmet_r_0296 [lipid particle] -> diphosphate [lipid particle] + nonadecaprenyl diphosphate [lipid particle]. cis-prenyltransferase step 16 (No1), encoded by A0A0A8L731_9SACH.
- isopentenyl diphosphate + nonadecaprenyl diphosphate -> pmet_r_0297 in the lipid particle. cis-prenyltransferase step 17 (arm), encoded by A0A0A8L731_9SACH or A0A0A8LCF5_9SACH.
- 0.0075075 prot_A0A0A8L731 [cytoplasm] + pmet_r_0297 [lipid particle] -> diphosphate [lipid particle] + icosaprenyl diphosphate [lipid particle]. cis-prenyltransferase step 17 (No1), encoded by A0A0A8L731_9SACH.
- icosaprenyl diphosphate + isopentenyl diphosphate -> pmet_r_0298 in the lipid particle. cis-prenyltransferase step 18 (arm), encoded by A0A0A8L731_9SACH or A0A0A8LCF5_9SACH.
- 0.0075075 prot_A0A0A8L731 [cytoplasm] + pmet_r_0298 [lipid particle] -> diphosphate [lipid particle] + henicosaprenyl diphosphate [lipid particle]. cis-prenyltransferase step 18 (No1), encoded by A0A0A8L731_9SACH.
- henicosaprenyl diphosphate + isopentenyl diphosphate -> pmet_r_0299 in the lipid particle. cis-prenyltransferase step 19 (arm), encoded by A0A0A8L731_9SACH or A0A0A8LCF5_9SACH.
- 0.0075075 prot_A0A0A8L731 [cytoplasm] + pmet_r_0299 [lipid particle] -> diphosphate [lipid particle] + docosaprenyl diphosphate [lipid particle]. cis-prenyltransferase step 19 (No1), encoded by A0A0A8L731_9SACH.
- 0.0075075 prot_A0A0A8LCF5 [cytoplasm] + pmet_r_0299 [lipid particle] -> diphosphate [lipid particle] + docosaprenyl diphosphate [lipid particle]. cis-prenyltransferase step 19 (No2), encoded by A0A0A8LCF5_9SACH.
- 0.0075075 prot_A0A0A8LCF5 [cytoplasm] + pmet_r_0298 [lipid particle] -> diphosphate [lipid particle] + henicosaprenyl diphosphate [lipid particle]. cis-prenyltransferase step 18 (No2), encoded by A0A0A8LCF5_9SACH.
- 0.0075075 prot_A0A0A8LCF5 [cytoplasm] + pmet_r_0297 [lipid particle] -> diphosphate [lipid particle] + icosaprenyl diphosphate [lipid particle]. cis-prenyltransferase step 17 (No2), encoded by A0A0A8LCF5_9SACH.
- 0.0075075 prot_A0A0A8LCF5 [cytoplasm] + pmet_r_0296 [lipid particle] -> diphosphate [lipid particle] + nonadecaprenyl diphosphate [lipid particle]. cis-prenyltransferase step 16 (No2), encoded by A0A0A8LCF5_9SACH.
- diphosphate + octadecaprenyl diphosphate -> pmet_r_0295_REV in the lipid particle. cis-prenyltransferase step 15 (reversible) (arm), encoded by A0A0A8L731_9SACH or A0A0A8LCF5_9SACH.
- 8.4175e-05 prot_A0A0A8L731 [cytoplasm] + pmet_r_0295_REV [lipid particle] -> heptadecaprenyl diphosphate [lipid particle] + isopentenyl diphosphate [lipid particle]. cis-prenyltransferase step 15 (reversible) (No1), encoded by A0A0A8L731_9SACH.
- diphosphate + heptadecaprenyl diphosphate -> pmet_r_0294_REV in the lipid particle. cis-prenyltransferase step 14 (reversible) (arm), encoded by A0A0A8L731_9SACH or A0A0A8LCF5_9SACH.
- 8.4175e-05 prot_A0A0A8L731 [cytoplasm] + pmet_r_0294_REV [lipid particle] -> hexadecaprenyl diphosphate [lipid particle] + isopentenyl diphosphate [lipid particle]. cis-prenyltransferase step 14 (reversible) (No1), encoded by A0A0A8L731_9SACH.
- 8.4175e-05 prot_A0A0A8LCF5 [cytoplasm] + pmet_r_0294_REV [lipid particle] -> hexadecaprenyl diphosphate [lipid particle] + isopentenyl diphosphate [lipid particle]. cis-prenyltransferase step 14 (reversible) (No2), encoded by A0A0A8LCF5_9SACH.
- 8.4175e-05 prot_A0A0A8LCF5 [cytoplasm] + pmet_r_0295_REV [lipid particle] -> heptadecaprenyl diphosphate [lipid particle] + isopentenyl diphosphate [lipid particle]. cis-prenyltransferase step 15 (reversible) (No2), encoded by A0A0A8LCF5_9SACH.
- 0.0075075 prot_A0A0A8LCF5 [cytoplasm] + pmet_r_0295 [lipid particle] -> diphosphate [lipid particle] + octadecaprenyl diphosphate [lipid particle]. cis-prenyltransferase step 15 (No2), encoded by A0A0A8LCF5_9SACH.
- 0.0075075 prot_A0A0A8LCF5 [cytoplasm] + pmet_r_0294 [lipid particle] -> diphosphate [lipid particle] + heptadecaprenyl diphosphate [lipid particle]. cis-prenyltransferase step 14 (No2), encoded by A0A0A8LCF5_9SACH.
- 0.0075075 prot_A0A0A8LCF5 [cytoplasm] + pmet_r_0293 [lipid particle] -> diphosphate [lipid particle] + hexadecaprenyl diphosphate [lipid particle]. cis-prenyltransferase step 13 (No2), encoded by A0A0A8LCF5_9SACH.
- 0.0075075 prot_A0A0A8LCF5 [cytoplasm] + pmet_r_0292 [lipid particle] -> diphosphate [lipid particle] + pentadecaprenyl diphosphate [lipid particle]. cis-prenyltransferase step 12 (No2), encoded by A0A0A8LCF5_9SACH.
- 0.0075075 prot_A0A0A8LCF5 [cytoplasm] + pmet_r_0291 [lipid particle] -> diphosphate [lipid particle] + tetradecaprenyl diphosphate [lipid particle]. cis-prenyltransferase step 11 (No2), encoded by A0A0A8LCF5_9SACH.
- 0.0075075 prot_A0A0A8LCF5 [cytoplasm] + pmet_r_0290 [lipid particle] -> diphosphate [lipid particle] + tridecaprenyl diphosphate [lipid particle]. cis-prenyltransferase step 10 (No2), encoded by A0A0A8LCF5_9SACH.
- 0.0075075 prot_A0A0A8LCF5 [cytoplasm] + pmet_r_0289 [lipid particle] -> diphosphate [lipid particle] + dodecaprenyl diphosphate [lipid particle]. cis-prenyltransferase step 09 (No2), encoded by A0A0A8LCF5_9SACH.
- 0.0075075 prot_A0A0A8LCF5 [cytoplasm] + pmet_r_0288 [lipid particle] -> diphosphate [lipid particle] + undecaprenyl diphosphate [lipid particle]. cis-prenyltransferase step 08 (No2), encoded by A0A0A8LCF5_9SACH.
- 0.0075075 prot_A0A0A8LCF5 [cytoplasm] + pmet_r_0287 [lipid particle] -> decaprenyl diphosphate [lipid particle] + diphosphate [lipid particle]. cis-prenyltransferase step 07 (No2), encoded by A0A0A8LCF5_9SACH.
- 0.0075075 prot_A0A0A8LCF5 [cytoplasm] + pmet_r_0286 [lipid particle] -> diphosphate [lipid particle] + nonaprenyl diphosphate [lipid particle]. cis-prenyltransferase step 06 (No2), encoded by A0A0A8LCF5_9SACH.
- 0.0075075 prot_A0A0A8LCF5 [cytoplasm] + pmet_r_0285 [lipid particle] -> diphosphate [lipid particle] + octaprenyl diphosphate [lipid particle]. cis-prenyltransferase step 05 (No2), encoded by A0A0A8LCF5_9SACH.
- 0.0075075 prot_A0A0A8LCF5 [cytoplasm] + pmet_r_0284 [lipid particle] -> diphosphate [lipid particle] + heptaprenyl diphosphate [lipid particle]. cis-prenyltransferase step 04 (No2), encoded by A0A0A8LCF5_9SACH.
- 0.0075075 prot_A0A0A8LCF5 [cytoplasm] + pmet_r_0283 [lipid particle] -> diphosphate [lipid particle] + hexaprenyl diphosphate [lipid particle]. cis-prenyltransferase step 03 (No2), encoded by A0A0A8LCF5_9SACH.
- 0.00081699 prot_A0A0A8LCF5 [cytoplasm] + pmet_r_0282 [lipid particle] -> diphosphate [lipid particle] + pentaprenyl diphosphate [lipid particle]. cis-prenyltransferase step 02 (No2), encoded by A0A0A8LCF5_9SACH.
- pmet_r_0281 [lipid particle] + 8.4175e-05 prot_A0A0A8LCF5 [cytoplasm] -> diphosphate [lipid particle] + geranylgeranyl diphosphate [lipid particle]. cis-prenyltransferase step 01 (No2), encoded by A0A0A8LCF5_9SACH.

Subsystem: Terpenoid backbone biosynthesis